One subsystem of AGORA2 Lachnoclostridium nov ERR2221159, a genome-scale metabolic model of Lachnoclostridium nov ERR2221159, version 2.01: 10 reactions and 12 genes.
Reactions are grouped by the subsystem they have in other AGORA2 strains.

reaction | equation | compartment | EC | gene rule | PMID
3-deoxy-D-arabino-heptulosonate 7-phosphate synthetase | D-Erythrose 4-phosphate + H2O + Phosphoenolpyruvate => 2-Dehydro-3-deoxy-D-arabino-heptonate 7-phosphate + phosphate | cytoplasm | 4.1.2.15 | ERR2221159.contigs.RAST.CDS.1627 and unknown gene and ERR2221159.contigs.RAST.CDS.4665 | -
3-dehydroquinate synthase | 2-Dehydro-3-deoxy-D-arabino-heptonate 7-phosphate => 3-Dehydroquinate + phosphate | cytoplasm | 4.2.3.4 | ERR2221159.contigs.RAST.CDS.4666 | -
3-dehydroquinate dehydratase, irreversible | 3-Dehydroquinate => 3-Dehydroshikimate + H2O | cytoplasm | 4.2.1.10 | ERR2221159.contigs.RAST.CDS.2848 | -
shikimate dehydrogenase | 3-Dehydroshikimate + H+ + NADPH <=> NADP+ + Shikimate | cytoplasm | 1.1.1.25 | ERR2221159.contigs.RAST.CDS.4667 | -
shikimate kinase | ATP + Shikimate => ADP + H+ + Shikimate 5-phosphate | cytoplasm | 2.7.1.71 | ERR2221159.contigs.RAST.CDS.3394 or ERR2221159.contigs.RAST.CDS.4749 | -
3-phosphoshikimate 1-carboxyvinyltransferase | Phosphoenolpyruvate + Shikimate 5-phosphate <=> 5-O-(1-Carboxyvinyl)-3-phosphoshikimate + phosphate | cytoplasm | 2.5.1.19 | ERR2221159.contigs.RAST.CDS.2049 | -
chorismate synthase | 5-O-(1-Carboxyvinyl)-3-phosphoshikimate => chorismate + phosphate | cytoplasm | 4.2.3.5 | ERR2221159.contigs.RAST.CDS.1379 | -
L-arogenate:2-oxoglutarate aminotransferase | L-Arogenate + Oxaloacetate <=> L-aspartate + Prephenate | cytoplasm | 2.6.1.57 | ERR2221159.contigs.RAST.CDS.921 | -
prephenate dehydratase | H+ + Prephenate => CO2 + H2O + keto-phenylpyruvate | cytoplasm | 4.2.1.51 | ERR2221159.contigs.RAST.CDS.1636 | -
Phenylalanine Transaminase | 2-Oxoglutarate + L-phenylalanine <=> L-glutamate + keto-phenylpyruvate | cytoplasm | 2.6.1.1, 2.6.1.42, 2.6.1.5, 2.6.1.57, 2.6.1.58, 2.6.1.9 | ERR2221159.contigs.RAST.CDS.921 or (ERR2221159.contigs.RAST.CDS.922 and unknown gene) | -

Subsystem: Phenylalanine metabolism